ecModel_batch (SysBioChalmers/EnzymeConstrained_humanModels): Tricarboxylic acid cycle and glyoxylate/dicarboxylate metabolism
Organism: Homo sapiens
140 reactions and 40 genes.

- H+ + hydroxypyruvate -> CO2 + glycolaldehyde in the cytosol. HMR_8774, no gene assigned.
- glycolaldehyde + H2O + NAD+ -> pmet_HMR_8775 in the cytosol. (arm), encoded by ALDH3B1 or ALDH3A2 or ALDH9A1 or ALDH7A1 or ALDH1A3.
- 6.132e-06 prot_P43353 [extracellular] + pmet_HMR_8775 [cytosol] -> glycolate [cytosol] + 2 H+ [cytosol] + NADH [cytosol]. (No1), encoded by ALDH3B1.
- 7.9365e-05 prot_P51648 [extracellular] + pmet_HMR_8775 [cytosol] -> glycolate [cytosol] + 2 H+ [cytosol] + NADH [cytosol]. (No2), encoded by ALDH3A2.
- 7.9365e-05 prot_P49189 [extracellular] + pmet_HMR_8775 [cytosol] -> glycolate [cytosol] + 2 H+ [cytosol] + NADH [cytosol]. (No3), encoded by ALDH9A1.
- 7.9365e-05 prot_P49419 [extracellular] + pmet_HMR_8775 [cytosol] -> glycolate [cytosol] + 2 H+ [cytosol] + NADH [cytosol]. (No4), encoded by ALDH7A1.
- 6.132e-06 prot_P47895 [extracellular] + pmet_HMR_8775 [cytosol] -> glycolate [cytosol] + 2 H+ [cytosol] + NADH [cytosol]. (No5), encoded by ALDH1A3.
- DHAP [cytosol] + glycolaldehyde [cytosol] + 4.6529e-06 prot_P04075 [extracellular] -> D-xylulose-1-phosphate [cytosol]. (reversible) (No1), encoded by ALDOA.
- D-xylulose-1-phosphate [cytosol] + 4.6529e-06 prot_P04075 [extracellular] -> DHAP [cytosol] + glycolaldehyde [cytosol]. (No1), encoded by ALDOA.
- H+ + hydroxypyruvate -> CO2 + glycolaldehyde in the mitochondria. HMR_8777, no gene assigned.
- glycolaldehyde + H2O + NAD+ -> pmet_HMR_8778 in the mitochondria. (arm), encoded by ALDH3A2 or ALDH2 or ALDH1B1 or ALDH9A1 or ALDH7A1.
- 7.9365e-05 prot_P51648 [extracellular] + pmet_HMR_8778 [mitochondria] -> glycolate [mitochondria] + 2 H+ [mitochondria] + NADH [mitochondria]. (No1), encoded by ALDH3A2.
- 7.9365e-05 prot_P05091 [extracellular] + pmet_HMR_8778 [mitochondria] -> glycolate [mitochondria] + 2 H+ [mitochondria] + NADH [mitochondria]. (No2), encoded by ALDH2.
- 7.9365e-05 prot_P30837 [extracellular] + pmet_HMR_8778 [mitochondria] -> glycolate [mitochondria] + 2 H+ [mitochondria] + NADH [mitochondria]. (No3), encoded by ALDH1B1.
- 7.9365e-05 prot_P49189 [extracellular] + pmet_HMR_8778 [mitochondria] -> glycolate [mitochondria] + 2 H+ [mitochondria] + NADH [mitochondria]. (No4), encoded by ALDH9A1.
- 7.9365e-05 prot_P49419 [extracellular] + pmet_HMR_8778 [mitochondria] -> glycolate [mitochondria] + 2 H+ [mitochondria] + NADH [mitochondria]. (No5), encoded by ALDH7A1.
- H+ [cytosol] + hydroxypyruvate [cytosol] + NADPH [cytosol] + 4.2735e-06 prot_Q9UBQ7 [extracellular] -> glycerate [cytosol] + NADP+ [cytosol]. (No1), encoded by GRHPR.
- glyoxalate [mitochondria] + H+ [mitochondria] + NADPH [mitochondria] + 3.3029e-06 prot_Q9UBQ7 [extracellular] -> glycolate [mitochondria] + NADP+ [mitochondria]. (No1), encoded by GRHPR.
- glyoxalate + H2O + NAD+ -> pmet_HMR_8780 in the cytosol. (arm), encoded by LDHB or UEVLD or LDHD.
- 4.6296e-06 prot_P07195 [extracellular] + pmet_HMR_8780 [cytosol] -> 2 H+ [cytosol] + NADH [cytosol] + oxalate [cytosol]. (No1), encoded by LDHB.
- 4.6296e-06 prot_Q8IX04 [extracellular] + pmet_HMR_8780 [cytosol] -> 2 H+ [cytosol] + NADH [cytosol] + oxalate [cytosol]. (No2), encoded by UEVLD.
- 1.8519e-07 prot_Q86WU2 [extracellular] + pmet_HMR_8780 [cytosol] -> 2 H+ [cytosol] + NADH [cytosol] + oxalate [cytosol]. (No3), encoded by LDHD.
- H+ [cytosol] + hydroxypyruvate [cytosol] + NADH [cytosol] + 4.2735e-06 prot_Q9UBQ7 [extracellular] -> glycerate [cytosol] + NAD+ [cytosol]. (No1), encoded by GRHPR.
- 3 H+ + 2 hydroxypyruvate + NADH -> pmet_HPYRR2x in the cytosol. Hydroxypyruvate Reductase (NADH) (arm), encoded by (LDHB and LDHA) or LDHB or LDHA or LDHD.
- 1.0415e-06 prot_P07195 [extracellular] + 1.0415e-06 prot_P00338 [extracellular] + pmet_HPYRR2x [cytosol] -> NAD+ [cytosol] + 2 (S)-Glycerate [cytosol]. Hydroxypyruvate Reductase (NADH) (No1), encoded by LDHB and LDHA.
- 1.0415e-06 prot_P07195 [extracellular] + pmet_HPYRR2x [cytosol] -> NAD+ [cytosol] + 2 (S)-Glycerate [cytosol]. Hydroxypyruvate Reductase (NADH) (No2), encoded by LDHB.
- 1.0415e-06 prot_P00338 [extracellular] + pmet_HPYRR2x [cytosol] -> NAD+ [cytosol] + 2 (S)-Glycerate [cytosol]. Hydroxypyruvate Reductase (NADH) (No3), encoded by LDHA.
- 1.8519e-07 prot_Q86WU2 [extracellular] + pmet_HPYRR2x [cytosol] -> NAD+ [cytosol] + 2 (S)-Glycerate [cytosol]. Hydroxypyruvate Reductase (NADH) (No4), encoded by LDHD.
- isocitrate + NADP+ -> pmet_HMR_0710 in the cytosol. (arm), encoded by IDH1 or IDH2.
- pmet_HMR_0710 [cytosol] + 4.7646e-06 prot_O75874 [extracellular] -> AKG [cytosol] + CO2 [cytosol] + NADPH [cytosol]. (No1), encoded by IDH1.
- pmet_HMR_0710 [cytosol] + 4.7646e-06 prot_P48735 [extracellular] -> AKG [cytosol] + CO2 [cytosol] + NADPH [cytosol]. (No2), encoded by IDH2.
- acetoacetate [mitochondria] + succinyl-CoA [mitochondria] + 2.8258e-06 prot_P55809 [extracellular] -> acetoacetyl-CoA [mitochondria] + succinate [mitochondria]. (No1), encoded by OXCT1.
- CoA + GTP + succinate -> pmet_HMR_4147 in the mitochondria. (arm), encoded by (SUCLG1 and SUCLG2) or (SUCLA2 and SUCLG1).
- 1.6947e-05 prot_P53597 [extracellular] + 1.6947e-05 prot_Q96I99 [extracellular] + pmet_HMR_4147 [mitochondria] -> GDP [mitochondria] + Pi [mitochondria] + succinyl-CoA [mitochondria]. (No1), encoded by SUCLG1 and SUCLG2.
- ADP + Pi + succinyl-CoA -> pmet_HMR_4152 in the mitochondria. (arm), encoded by (SUCLG1 and SUCLG2) or (SUCLA2 and SUCLG1).
- 1.6947e-05 prot_P53597 [extracellular] + 1.6947e-05 prot_Q96I99 [extracellular] + pmet_HMR_4152 [mitochondria] -> ATP [mitochondria] + CoA [mitochondria] + succinate [mitochondria]. (No1), encoded by SUCLG1 and SUCLG2.
- ATP + CoA + succinate -> pmet_HMR_4152_REV in the mitochondria. (reversible) (arm), encoded by (SUCLG1 and SUCLG2) or (SUCLA2 and SUCLG1).
- 1.6947e-05 prot_P53597 [extracellular] + 1.6947e-05 prot_Q96I99 [extracellular] + pmet_HMR_4152_REV [mitochondria] -> ADP [mitochondria] + Pi [mitochondria] + succinyl-CoA [mitochondria]. (reversible) (No1), encoded by SUCLG1 and SUCLG2.
- GDP + Pi + succinyl-CoA -> pmet_HMR_4147_REV in the mitochondria. (reversible) (arm), encoded by (SUCLG1 and SUCLG2) or (SUCLA2 and SUCLG1).
- 1.6947e-05 prot_P53597 [extracellular] + 1.6947e-05 prot_Q96I99 [extracellular] + pmet_HMR_4147_REV [mitochondria] -> CoA [mitochondria] + GTP [mitochondria] + succinate [mitochondria]. (reversible) (No1), encoded by SUCLG1 and SUCLG2.
- succinate [mitochondria] + ubiquinone [mitochondria] + 1.6633e-06 prot_O14521 [extracellular] + 1.6633e-06 prot_P21912 [extracellular] + 1.6633e-06 prot_P31040 [extracellular] + 1.6633e-06 prot_Q99643 [extracellular] -> fumarate [mitochondria] + ubiquinol [mitochondria]. (reversible) (No1), encoded by SDHA and SDHB and SDHC and SDHD.
- fumarate [mitochondria] + H2O [mitochondria] + 1.3603e-06 prot_P07954 [extracellular] -> malate [mitochondria]. (No1), encoded by FH.
- malate [mitochondria] + NAD+ [mitochondria] + 1.1111e-06 prot_P40926 [extracellular] -> H+ [mitochondria] + NADH [mitochondria] + OAA [mitochondria]. (reversible) (No1), encoded by MDH2.
- H+ [mitochondria] + NADH [mitochondria] + OAA [mitochondria] + 3.5251e-08 prot_P40926 [extracellular] -> malate [mitochondria] + NAD+ [mitochondria]. (No1), encoded by MDH2.
- malate [mitochondria] + 5.144e-07 prot_P07954 [extracellular] -> fumarate [mitochondria] + H2O [mitochondria]. (reversible) (No1), encoded by FH.
- fumarate [mitochondria] + ubiquinol [mitochondria] + 3.4897e-06 prot_O14521 [extracellular] + 3.4897e-06 prot_P21912 [extracellular] + 3.4897e-06 prot_P31040 [extracellular] + 3.4897e-06 prot_Q99643 [extracellular] -> succinate [mitochondria] + ubiquinone [mitochondria]. (No1), encoded by SDHA and SDHB and SDHC and SDHD.
- FAD [mitochondria] + succinate [mitochondria] + 1.6633e-06 prot_O14521 [extracellular] + 1.6633e-06 prot_P21912 [extracellular] + 1.6633e-06 prot_P31040 [extracellular] + 1.6633e-06 prot_Q99643 [extracellular] -> FADH2 [mitochondria] + fumarate [mitochondria]. (reversible) (No1), encoded by SDHA and SDHB and SDHC and SDHD.
- FADH2 [mitochondria] + fumarate [mitochondria] + 3.4897e-06 prot_O14521 [extracellular] + 3.4897e-06 prot_P21912 [extracellular] + 3.4897e-06 prot_P31040 [extracellular] + 3.4897e-06 prot_Q99643 [extracellular] -> FAD [mitochondria] + succinate [mitochondria]. (No1), encoded by SDHA and SDHB and SDHC and SDHD.
- acetyl-CoA [mitochondria] + H2O [mitochondria] + OAA [mitochondria] + 1.6633e-06 prot_O75390 [extracellular] -> citrate [mitochondria] + CoA [mitochondria] + H+ [mitochondria]. (reversible) (No1), encoded by CS.
- citrate [mitochondria] + CoA [mitochondria] + H+ [mitochondria] + 1.6633e-06 prot_O75390 [extracellular] -> acetyl-CoA [mitochondria] + H2O [mitochondria] + OAA [mitochondria]. (No1), encoded by CS.
- citrate -> pmet_HMR_4456 in the mitochondria. (arm), encoded by ACO2 or ACO1.
- pmet_HMR_4456 [mitochondria] + 5.2411e-05 prot_Q99798 [extracellular] -> isocitrate [mitochondria]. (No1), encoded by ACO2.
- isocitrate + NAD+ -> pmet_HMR_3957 in the mitochondria. (arm), encoded by IDH3G or IDH3B or IDH3A.
- pmet_HMR_3957 [mitochondria] + 9.2593e-06 prot_P51553 [extracellular] -> AKG [mitochondria] + CO2 [mitochondria] + NADH [mitochondria]. (No1), encoded by IDH3G.
- AKG + H+ + thiamin-PP -> pmet_HMR_4209 in the mitochondria. (arm), encoded by OGDH or DHTKD1 or OGDHL.
- 0.00020281 prot_Q02218 [extracellular] + pmet_HMR_4209 [mitochondria] -> 3-carboxy-1-hydroxypropyl-ThPP [mitochondria] + CO2 [mitochondria]. (No1), encoded by OGDH.
- 3-carboxy-1-hydroxypropyl-ThPP + lipoamide -> pmet_HMR_6413 in the mitochondria. (arm), encoded by OGDH or DHTKD1 or OGDHL.
- 0.00020281 prot_Q02218 [extracellular] + pmet_HMR_6413 [mitochondria] -> S-succinyldihydrolipoamide [mitochondria] + thiamin-PP [mitochondria]. (No1), encoded by OGDH.
- CoA [mitochondria] + S-succinyldihydrolipoamide [mitochondria] + 9.4162e-06 prot_P36957 [extracellular] -> dihydrolipoamide [mitochondria] + succinyl-CoA [mitochondria]. (No1), encoded by DLST.
- dihydrolipoamide [mitochondria] + succinyl-CoA [mitochondria] + 0.00042215 prot_P36957 [extracellular] -> CoA [mitochondria] + S-succinyldihydrolipoamide [mitochondria]. (reversible) (No1), encoded by DLST.
- 0.00020281 prot_Q96HY7 [extracellular] + pmet_HMR_6413 [mitochondria] -> S-succinyldihydrolipoamide [mitochondria] + thiamin-PP [mitochondria]. (No2), encoded by DHTKD1.
- 3.9739e-06 prot_Q9ULD0 [extracellular] + pmet_HMR_6413 [mitochondria] -> S-succinyldihydrolipoamide [mitochondria] + thiamin-PP [mitochondria]. (No3), encoded by OGDHL.
- 0.00020281 prot_Q96HY7 [extracellular] + pmet_HMR_4209 [mitochondria] -> 3-carboxy-1-hydroxypropyl-ThPP [mitochondria] + CO2 [mitochondria]. (No2), encoded by DHTKD1.
- 3.9739e-06 prot_Q9ULD0 [extracellular] + pmet_HMR_4209 [mitochondria] -> 3-carboxy-1-hydroxypropyl-ThPP [mitochondria] + CO2 [mitochondria]. (No3), encoded by OGDHL.
- AKG [mitochondria] + CoA [mitochondria] + NAD+ [mitochondria] + 4.8393e-07 prot_P09622 [extracellular] + 4.8393e-07 prot_P36957 [extracellular] + 4.8393e-07 prot_Q02218 [extracellular] -> CO2 [mitochondria] + NADH [mitochondria] + succinyl-CoA [mitochondria]. (No1), encoded by DLD and DLST and OGDH.
- AKG + H+ + lipoamide -> pmet_HMR_6411 in the mitochondria. (arm), encoded by OGDH or DHTKD1 or OGDHL.
- 0.00020281 prot_Q02218 [extracellular] + pmet_HMR_6411 [mitochondria] -> CO2 [mitochondria] + S-succinyldihydrolipoamide [mitochondria]. (No1), encoded by OGDH.
- 0.00020281 prot_Q96HY7 [extracellular] + pmet_HMR_6411 [mitochondria] -> CO2 [mitochondria] + S-succinyldihydrolipoamide [mitochondria]. (No2), encoded by DHTKD1.
- 3.9739e-06 prot_Q9ULD0 [extracellular] + pmet_HMR_6411 [mitochondria] -> CO2 [mitochondria] + S-succinyldihydrolipoamide [mitochondria]. (No3), encoded by OGDHL.
- pmet_HMR_3957 [mitochondria] + 9.2593e-06 prot_O43837 [extracellular] -> AKG [mitochondria] + CO2 [mitochondria] + NADH [mitochondria]. (No2), encoded by IDH3B.
- pmet_HMR_3957 [mitochondria] + 9.2593e-06 prot_P50213 [extracellular] -> AKG [mitochondria] + CO2 [mitochondria] + NADH [mitochondria]. (No3), encoded by IDH3A.
- isocitrate + NADP+ -> pmet_HMR_3958 in the mitochondria. (arm), encoded by IDH1 or IDH2.
- 4.7646e-06 prot_O75874 [extracellular] + pmet_HMR_3958 [mitochondria] -> AKG [mitochondria] + CO2 [mitochondria] + NADPH [mitochondria]. (No1), encoded by IDH1.
- 4.7646e-06 prot_P48735 [extracellular] + pmet_HMR_3958 [mitochondria] -> AKG [mitochondria] + CO2 [mitochondria] + NADPH [mitochondria]. (No2), encoded by IDH2.
- isocitrate -> pmet_HMR_4456_REV in the mitochondria. (reversible) (arm), encoded by ACO2 or ACO1.
- 0.00025253 prot_Q99798 [extracellular] + pmet_HMR_4456_REV [mitochondria] -> citrate [mitochondria]. (reversible) (No1), encoded by ACO2.
- citrate [mitochondria] + 1.7253e-06 prot_Q8N0X4 [extracellular] -> acetate [mitochondria] + OAA [mitochondria]. (No1), encoded by CLYBL.
- citrate -> pmet_HMR_4458_REV in the mitochondria. (reversible) (arm), encoded by ACO2 or ACO1.
- 5.2411e-05 prot_Q99798 [extracellular] + pmet_HMR_4458_REV [mitochondria] -> cis-aconitate [mitochondria] + H2O [mitochondria]. (reversible) (No1), encoded by ACO2.
- cis-aconitate + H2O -> pmet_HMR_4458 in the mitochondria. (arm), encoded by ACO2 or ACO1.
- 8.4175e-05 prot_Q99798 [extracellular] + pmet_HMR_4458 [mitochondria] -> citrate [mitochondria]. (No1), encoded by ACO2.
- 8.4175e-05 prot_P21399 [extracellular] + pmet_HMR_4458 [mitochondria] -> citrate [mitochondria]. (No2), encoded by ACO1.
- cis-aconitate + H2O -> pmet_HMR_4589 in the mitochondria. (arm), encoded by ACO2 or ACO1.
- 8.4175e-05 prot_Q99798 [extracellular] + pmet_HMR_4589 [mitochondria] -> isocitrate [mitochondria]. (No1), encoded by ACO2.
- isocitrate + NADP+ -> pmet_HMR_4586_REV in the mitochondria. (reversible) (arm), encoded by IDH1 or IDH2.
- 4.7646e-06 prot_O75874 [extracellular] + pmet_HMR_4586_REV [mitochondria] -> H+ [mitochondria] + NADPH [mitochondria] + oxalosuccinate [mitochondria]. (reversible) (No1), encoded by IDH1.
- H+ + oxalosuccinate -> pmet_HMR_4112 in the mitochondria. (arm), encoded by IDH1 or IDH2.
- 4.7646e-06 prot_O75874 [extracellular] + pmet_HMR_4112 [mitochondria] -> AKG [mitochondria] + CO2 [mitochondria]. (No1), encoded by IDH1.
- 4.7646e-06 prot_P48735 [extracellular] + pmet_HMR_4112 [mitochondria] -> AKG [mitochondria] + CO2 [mitochondria]. (No2), encoded by IDH2.
- H+ + NADPH + oxalosuccinate -> pmet_HMR_4586 in the mitochondria. (arm), encoded by IDH1 or IDH2.
- 4.7646e-06 prot_O75874 [extracellular] + pmet_HMR_4586 [mitochondria] -> isocitrate [mitochondria] + NADP+ [mitochondria]. (No1), encoded by IDH1.
- isocitrate + NAD+ -> pmet_HMR_4588_REV in the mitochondria. (reversible) (arm), encoded by IDH1 or IDH2.
- 4.7646e-06 prot_O75874 [extracellular] + pmet_HMR_4588_REV [mitochondria] -> H+ [mitochondria] + NADH [mitochondria] + oxalosuccinate [mitochondria]. (reversible) (No1), encoded by IDH1.
- H+ + NADH + oxalosuccinate -> pmet_HMR_4588 in the mitochondria. (arm), encoded by IDH1 or IDH2.
- 4.7646e-06 prot_O75874 [extracellular] + pmet_HMR_4588 [mitochondria] -> isocitrate [mitochondria] + NAD+ [mitochondria]. (No1), encoded by IDH1.
- isocitrate -> pmet_HMR_4589_REV in the mitochondria. (reversible) (arm), encoded by ACO2 or ACO1.
- 0.00025253 prot_Q99798 [extracellular] + pmet_HMR_4589_REV [mitochondria] -> cis-aconitate [mitochondria] + H2O [mitochondria]. (reversible) (No1), encoded by ACO2.
- 0.00025253 prot_P21399 [extracellular] + pmet_HMR_4589_REV [mitochondria] -> cis-aconitate [mitochondria] + H2O [mitochondria]. (reversible) (No2), encoded by ACO1.
- 4.7646e-06 prot_P48735 [extracellular] + pmet_HMR_4588 [mitochondria] -> isocitrate [mitochondria] + NAD+ [mitochondria]. (No2), encoded by IDH2.
- 4.7646e-06 prot_P48735 [extracellular] + pmet_HMR_4588_REV [mitochondria] -> H+ [mitochondria] + NADH [mitochondria] + oxalosuccinate [mitochondria]. (reversible) (No2), encoded by IDH2.
- 4.7646e-06 prot_P48735 [extracellular] + pmet_HMR_4586 [mitochondria] -> isocitrate [mitochondria] + NADP+ [mitochondria]. (No2), encoded by IDH2.
- 4.7646e-06 prot_P48735 [extracellular] + pmet_HMR_4586_REV [mitochondria] -> H+ [mitochondria] + NADPH [mitochondria] + oxalosuccinate [mitochondria]. (reversible) (No2), encoded by IDH2.
- 8.4175e-05 prot_P21399 [extracellular] + pmet_HMR_4589 [mitochondria] -> isocitrate [mitochondria]. (No2), encoded by ACO1.
- 5.2411e-05 prot_P21399 [extracellular] + pmet_HMR_4458_REV [mitochondria] -> cis-aconitate [mitochondria] + H2O [mitochondria]. (reversible) (No2), encoded by ACO1.
- 0.00025253 prot_P21399 [extracellular] + pmet_HMR_4456_REV [mitochondria] -> citrate [mitochondria]. (reversible) (No2), encoded by ACO1.
- 5.2411e-05 prot_P21399 [extracellular] + pmet_HMR_4456 [mitochondria] -> isocitrate [mitochondria]. (No2), encoded by ACO1.
- 1.382e-06 prot_P53597 [extracellular] + 1.382e-06 prot_Q9P2R7 [extracellular] + pmet_HMR_4147_REV [mitochondria] -> CoA [mitochondria] + GTP [mitochondria] + succinate [mitochondria]. (reversible) (No2), encoded by SUCLA2 and SUCLG1.
- 3.9179e-06 prot_P53597 [extracellular] + 3.9179e-06 prot_Q9P2R7 [extracellular] + pmet_HMR_4152_REV [mitochondria] -> ADP [mitochondria] + Pi [mitochondria] + succinyl-CoA [mitochondria]. (reversible) (No2), encoded by SUCLA2 and SUCLG1.
- 1.382e-06 prot_P53597 [extracellular] + 1.382e-06 prot_Q9P2R7 [extracellular] + pmet_HMR_4152 [mitochondria] -> ATP [mitochondria] + CoA [mitochondria] + succinate [mitochondria]. (No2), encoded by SUCLA2 and SUCLG1.
- 3.9179e-06 prot_P53597 [extracellular] + 3.9179e-06 prot_Q9P2R7 [extracellular] + pmet_HMR_4147 [mitochondria] -> GDP [mitochondria] + Pi [mitochondria] + succinyl-CoA [mitochondria]. (No2), encoded by SUCLA2 and SUCLG1.
- H+ + oxalosuccinate -> pmet_HMR_4111 in the cytosol. (arm), encoded by IDH1 or IDH2.
- 4.7646e-06 prot_O75874 [extracellular] + pmet_HMR_4111 [cytosol] -> AKG [cytosol] + CO2 [cytosol]. (No1), encoded by IDH1.
- 4.7646e-06 prot_P48735 [extracellular] + pmet_HMR_4111 [cytosol] -> AKG [cytosol] + CO2 [cytosol]. (No2), encoded by IDH2.
- H+ + oxalosuccinate -> pmet_HMR_4113 in the peroxisome. (arm), encoded by IDH1 or IDH2.
- 4.7646e-06 prot_O75874 [extracellular] + pmet_HMR_4113 [peroxisome] -> AKG [peroxisome] + CO2 [peroxisome]. (No1), encoded by IDH1.
- 4.7646e-06 prot_P48735 [extracellular] + pmet_HMR_4113 [peroxisome] -> AKG [peroxisome] + CO2 [peroxisome]. (No2), encoded by IDH2.
- H+ [cytosol] + NADH [cytosol] + OAA [cytosol] + 3.5251e-08 prot_P40925 [extracellular] -> malate [cytosol] + NAD+ [cytosol]. (No1), encoded by MDH1.
- malate [cytosol] + NAD+ [cytosol] + 1.1111e-06 prot_P40925 [extracellular] -> H+ [cytosol] + NADH [cytosol] + OAA [cytosol]. (reversible) (No1), encoded by MDH1.
- malate [cytosol] + 5.144e-07 prot_P07954 [extracellular] -> fumarate [cytosol] + H2O [cytosol]. (reversible) (No1), encoded by FH.
- fumarate [cytosol] + H2O [cytosol] + 1.3603e-06 prot_P07954 [extracellular] -> malate [cytosol]. (No1), encoded by FH.
- ATP [cytosol] + citrate [cytosol] + CoA [cytosol] + 1.7361e-05 prot_P53396 [extracellular] -> acetyl-CoA [cytosol] + ADP [cytosol] + OAA [cytosol] + Pi [cytosol]. (No1), encoded by ACLY.
- citrate -> pmet_HMR_4454 in the cytosol. (arm), encoded by ACO1 or IREB2.
- pmet_HMR_4454 [cytosol] + 5.2411e-05 prot_P21399 [extracellular] -> isocitrate [cytosol]. (No1), encoded by ACO1.
- isocitrate -> pmet_HMR_4454_REV in the cytosol. (reversible) (arm), encoded by ACO1 or IREB2.
- 0.00025253 prot_P21399 [extracellular] + pmet_HMR_4454_REV [cytosol] -> citrate [cytosol]. (reversible) (No1), encoded by ACO1.
- citrate [cytosol] + 1.7253e-06 prot_Q8N0X4 [extracellular] -> acetate [cytosol] + OAA [cytosol]. Citrate Lyase (No1), encoded by CLYBL.
- 0.00025253 prot_P48200 [extracellular] + pmet_HMR_4454_REV [cytosol] -> citrate [cytosol]. (reversible) (No2), encoded by IREB2.
- isocitrate + NADP+ -> pmet_HMR_4585_REV in the cytosol. (reversible) (arm), encoded by IDH1 or IDH2.
- 4.7646e-06 prot_O75874 [extracellular] + pmet_HMR_4585_REV [cytosol] -> H+ [cytosol] + NADPH [cytosol] + oxalosuccinate [cytosol]. (reversible) (No1), encoded by IDH1.
- H+ + NADPH + oxalosuccinate -> pmet_HMR_4585 in the cytosol. (arm), encoded by IDH1 or IDH2.
- 4.7646e-06 prot_O75874 [extracellular] + pmet_HMR_4585 [cytosol] -> isocitrate [cytosol] + NADP+ [cytosol]. (No1), encoded by IDH1.
- 4.7646e-06 prot_P48735 [extracellular] + pmet_HMR_4585 [cytosol] -> isocitrate [cytosol] + NADP+ [cytosol]. (No2), encoded by IDH2.
- 4.7646e-06 prot_P48735 [extracellular] + pmet_HMR_4585_REV [cytosol] -> H+ [cytosol] + NADPH [cytosol] + oxalosuccinate [cytosol]. (reversible) (No2), encoded by IDH2.
- pmet_HMR_4454 [cytosol] + 5.2411e-05 prot_P48200 [extracellular] -> isocitrate [cytosol]. (No2), encoded by IREB2.
- H+ + NADPH + oxalosuccinate -> pmet_HMR_4587 in the peroxisome. (arm), encoded by IDH1 or IDH2.
- 4.7646e-06 prot_O75874 [extracellular] + pmet_HMR_4587 [peroxisome] -> isocitrate [peroxisome] + NADP+ [peroxisome]. (No1), encoded by IDH1.
- isocitrate + NADP+ -> pmet_HMR_4587_REV in the peroxisome. (reversible) (arm), encoded by IDH1 or IDH2.
- 4.7646e-06 prot_O75874 [extracellular] + pmet_HMR_4587_REV [peroxisome] -> H+ [peroxisome] + NADPH [peroxisome] + oxalosuccinate [peroxisome]. (reversible) (No1), encoded by IDH1.
- 4.7646e-06 prot_P48735 [extracellular] + pmet_HMR_4587_REV [peroxisome] -> H+ [peroxisome] + NADPH [peroxisome] + oxalosuccinate [peroxisome]. (reversible) (No2), encoded by IDH2.
- 4.7646e-06 prot_P48735 [extracellular] + pmet_HMR_4587 [peroxisome] -> isocitrate [peroxisome] + NADP+ [peroxisome]. (No2), encoded by IDH2.